One subsystem of 765963.4 (emmamglass/Bacterial_Pathogens_GENRE_Database), a genome-scale metabolic model of Helicobacter pylori PeCan4: 3 reactions and 3 genes.
The model file names no subsystems; reactions are grouped by the subsystem or pathway that their identifiers have in BiGG, VMH, KEGG or MetaCyc, so a group may be only a fragment of its pathway.
Gene identifiers with a prefix, such as hpc:HPPC_03145, appear to be sequence matches in KEGG and can belong to other species.

1. UDP-N-acetylmuramate:L-alanine ligase (ADP-forming), EC 6.3.2.8
   UDP-MurNAc + ATP + L-Alanine → ADP + Phosphate + H+ + UDP-N-acetylmuramoyl-L-alanine  (cytosol)
   Genes: hpc:HPPC_03145

2. UDP-N-acetylmuramoyl-L-alanine:D-glutamate ligase(ADP-forming), EC 6.3.2.9
   UDP-N-acetylmuramoyl-L-alanine + D-Glutamate + ATP → UDP-N-acetylmuramoyl-L-alanyl-D-glutamate + ADP + Phosphate + H+  (cytosol)
   Genes: hpc:HPPC_02435

3. Glutamate Racemase, EC 5.1.1.3
   L-Glutamate ⇌ D-Glutamate  (cytosol)
   Genes: hpc:HPPC_02720

Subsystem: D-Glutamine and D-glutamate metabolism